Lreu_ra_ke (Lactobacillus_reuteri_MM41A_GEM): Galactose metabolism
Organism: Limosilactobacillus reuteri
10 reactions and 11 genes.

- UDP-glucose <=> UDP-alpha-D-galactose in the unknownCompartment1. UDP-glucose 4-epimerase;, encoded by MBLCLPDI_00368. Included by getKEGGModelFromOrganism (using HMMs)
- UDP-alpha-D-galactose <=> UDP-alpha-D-galactofuranose in the unknownCompartment1. UDP-alpha-D-galactopyranose furanomutase, encoded by MBLCLPDI_01524. Included by getKEGGModelFromOrganism (using HMMs)
- H2O + Sucrose <=> D-Glucose + D-Fructose in the unknownCompartment1. sucrose glucohydrolase, encoded by MBLCLPDI_00088 or MBLCLPDI_01142. Included by getKEGGModelFromOrganism (using HMMs)
- D-Glucose 1-phosphate <=> alpha-D-Glucose 6-phosphate in the unknownCompartment1. alpha-D-Glucose 1-phosphate 1,6-phosphomutase, encoded by MBLCLPDI_00411. Included by getKEGGModelFromOrganism (using HMMs)
- ATP + alpha-D-Glucose <=> ADP + alpha-D-Glucose 6-phosphate in the unknownCompartment1. ATP:alpha-D-glucose 6-phosphotransferase, encoded by MBLCLPDI_01341. Included by getKEGGModelFromOrganism (using HMMs)
- D-Tagatose 1,6-bisphosphate <=> Glycerone phosphate + D-Glyceraldehyde 3-phosphate in the unknownCompartment1. D-tagatose 1,6-bisphosphate D-glyceraldehyde-3-phosphate-lyase (glycerone-phosphate-forming), encoded by MBLCLPDI_00256. Included by getKEGGModelFromOrganism (using HMMs)
- H2O + Lactose <=> D-Galactose + alpha-D-Glucose in the unknownCompartment1. Lactose galactohydrolase, encoded by MBLCLPDI_00315. Included by getKEGGModelFromOrganism (using HMMs)
- D-Galactose <=> alpha-D-Galactose in the unknownCompartment1. D-galactose 1-epimerase;, encoded by MBLCLPDI_01697. Included by getKEGGModelFromOrganism (using HMMs)
- ATP + alpha-D-Galactose <=> ADP + alpha-D-Galactose 1-phosphate in the unknownCompartment1. ATP:alpha-D-galactose 1-phosphotransferase, encoded by MBLCLPDI_01933. Included by getKEGGModelFromOrganism (using HMMs)
- Galactitol + Protein N(pi)-phospho-L-histidine <=> Protein histidine + Galactitol 1-phosphate in the unknownCompartment1. protein-N(pi)-phosphohistidine:galactitol 1-phosphotransferase, encoded by MBLCLPDI_01827. Included by getKEGGModelFromOrganism (using HMMs)